Enterobacter-Hormaechei (paromita98/RECONSTRUCTION-OF-GENOME-SCALE-METABOLIC-MODEL): hydrogen production VIII
Organism: Enterobacter hormaechei
5 reactions and 6 genes.

reaction | equation | compartment | EC | gene rule | PMID
rxn05759_c0: hydrogen:ferredoxin oxidoreductase | 2 H+ + 2 Reducedferredoxin => 2 Oxidizedferredoxin + H2 | cytosol | 1.12.7.2 | NZ_CP035385_1_3280830_3279862 and NZ_CP035385_1_3666530_3665766 and NZ_CP035385_1_3668791_3667085 and NZ_CP035385_1_3669730_3668858 and NZ_CP035385_1_3671546_3669735 and NZ_CP035385_1_3672151_3671552 | -
rxn90057_c0: ferredoxin hydrogenase (chemiosmosis) | 4 H+ [cytosol] + 2 Reducedferredoxin [cytosol] <=> 2 H+ [extracellular space] + 2 Oxidizedferredoxin [cytosol] + H2 [cytosol] | several | 1.12.7.2 | NZ_CP035385_1_3280830_3279862 and NZ_CP035385_1_3666530_3665766 and NZ_CP035385_1_3668791_3667085 and NZ_CP035385_1_3669730_3668858 and NZ_CP035385_1_3671546_3669735 and NZ_CP035385_1_3672151_3671552 | -
rxn08734_c0: hydrogenase (ubiquinone-8: 2 protons) (periplasm) | 2 H+ [cytosol] + H2 [cytosol] + Ubiquinone-8 [cytosol] => 2 H+ [extracellular space] + Ubiquinol-8 [cytosol] | several | 1.12.7.2 | NZ_CP035385_1_3280830_3279862 and NZ_CP035385_1_3666530_3665766 and NZ_CP035385_1_3668791_3667085 and NZ_CP035385_1_3669730_3668858 and NZ_CP035385_1_3671546_3669735 and NZ_CP035385_1_3672151_3671552 | -
rxn08735_c0: Hydrogenase (menaquinone8: 2 protons) (periplasm) | 2 H+ [cytosol] + H2 [cytosol] + Menaquinone 8 [cytosol] => 2 H+ [extracellular space] + Menaquinol 8 [cytosol] | several | 1.12.7.2 | NZ_CP035385_1_3280830_3279862 and NZ_CP035385_1_3666530_3665766 and NZ_CP035385_1_3668791_3667085 and NZ_CP035385_1_3669730_3668858 and NZ_CP035385_1_3671546_3669735 and NZ_CP035385_1_3672151_3671552 | -
rxn08736_c0: Hydrogenase (Demethylmenaquinone-8: 2 protons) (periplasm) | 2 H+ [cytosol] + H2 [cytosol] + 2-Demethylmenaquinone 8 [cytosol] => 2 H+ [extracellular space] + 2-Demethylmenaquinol 8 [cytosol] | several | 1.12.7.2 | NZ_CP035385_1_3280830_3279862 and NZ_CP035385_1_3666530_3665766 and NZ_CP035385_1_3668791_3667085 and NZ_CP035385_1_3669730_3668858 and NZ_CP035385_1_3671546_3669735 and NZ_CP035385_1_3672151_3671552 | -

Genes: NZ_CP035385_1_3280830_3279862, NZ_CP035385_1_3666530_3665766, NZ_CP035385_1_3668791_3667085, NZ_CP035385_1_3669730_3668858, NZ_CP035385_1_3671546_3669735, NZ_CP035385_1_3672151_3671552